Biosynthesis of unsaturated fatty acids in Synechocystis sp. PCC 6803 substr. PCC-P
Subsystem of Path2Models BMID000000142647, a genome-scale metabolic model of Synechocystis sp. PCC 6803 substr. PCC-P. It holds 9 reactions and 11 genes.
The model assigns no subsystems; reactions are grouped by the KEGG pathway of their KEGG reaction, so a group may be only a fragment of its pathway. Arrows are two-way because the pipeline did not curate directions.

- H(+) + NADH(2-) + (2E)-Octadecenoyl-[acp] <=> Octadecanoyl-[acyl-carrier protein] + NAD(+) in the intracellular. R07765 (EC 1.3.1.93), encoded by SYNPCCP_0460. KEGG R07765.
- Oleoyl-[acyl-carrier protein] + 2 H2O + an oxidized electron acceptor <=> Octadecanoyl-[acyl-carrier protein] + AH2 + dioxygen in the intracellular. Acyl-[acyl-carrier-protein],hydrogen-donor:oxygen oxidoreductase (EC 1.14.19.2), encoded by SYNPCCP_2536. KEGG R03370.
- 2 H2O + gamma-linolenoyl-CoA(4-) + an oxidized electron acceptor <=> AH2 + dioxygen + linoleoyl-CoA(4-) in the intracellular. Linoleoyl-CoA, hydrogen-donor:oxygen oxidoreductase (EC 1.14.19.3), encoded by MetaCyc_GJOT_1957_MONOMER. KEGG R03814.
- 2 H(+) + 2 ferrocytochrome b5 + stearoyl-CoA(4-) + dioxygen <=> 2 ferricytochrome b5 + 2 H2O + oleoyl-CoA(4-) in the intracellular. steroyl-CoA,hydrogen-donor:oxygen oxidoreductase (EC 1.14.19.1), encoded by SYNPCCP_2536 or MetaCyc_GJOT_1614_MONOMER or MetaCyc_GJOT_2583_MONOMER. KEGG R02222.
- H2O + (2E)-Octadecenoyl-[acp] <=> 3-Hydroxyoctadecanoyl-[acp] in the intracellular. R07764 (EC 4.2.1.134), encoded by SYNPCCP_1330. KEGG R07764.
- H(+) + 3-Oxostearoyl-[acp] + NADPH <=> 3-Hydroxyoctadecanoyl-[acp] + NADP(+) in the intracellular. R07763 (EC 1.1.1.100), encoded by SYNPCCP_1039 or SYNPCCP_2136. KEGG R07763.
- H(+) + 3-oxooctadecanoyl-CoA(4-) + NADPH <=> 3-hydroxyoctadecanoyl-CoA(4-) + NADP(+) in the intracellular. R07759 (EC 1.1.1.-, 1.1.1.211, 1.1.1.330), encoded by SYNPCCP_1039 or SYNPCCP_2136. KEGG R07759.
- CO(2) + 3-Oxostearoyl-[acp] + holo-[acyl-carrier protein] <=> carboxyacetyl-[acyl-carrier protein] + palmitoyl-[acyl-carrier protein] in the intracellular. R07762 (EC 2.3.1.179, 2.3.1.199, 2.3.1.41), encoded by SYNPCCP_0736 or SYNPCCP_1514. KEGG R07762.
- H2O + palmitoyl-CoA <=> H(+) + palmitate + CoA in the intracellular. Palmitoyl-CoA hydrolase (EC 3.1.2.2, 3.1.2.22), encoded by SYNPCCP_0448. KEGG R01274.

Genes: SYNPCCP_0460, SYNPCCP_1330, SYNPCCP_0736, SYNPCCP_1514, SYNPCCP_1039, SYNPCCP_2136, SYNPCCP_2536, MetaCyc_GJOT_1614_MONOMER, MetaCyc_GJOT_2583_MONOMER, SYNPCCP_0448, MetaCyc_GJOT_1957_MONOMER